filtered-Reactions.tbl (DriesClose/Validation-PaRMMoSaHN): linamarin degradation
Organism: an organism or community that the file does not name
15 reactions and 9 genes.

1. cellobiose glucohydrolase, EC 3.2.1.21
   H2O + CELB -> 2 beta-D-Glucose  (cytosol)
   Genes: EABAIN_01065 or EABAIN_02290 or EABAIN_02920 or EABAIN_04415 or EABAIN_07255 or EABAIN_07515 or EABAIN_07675 or EABAIN_09015 or EABAIN_12540

2. cellobiose glucohydrolase, EC 3.2.1.21
   H2O + CELB -> 2 D-Glucose  (cytosol)
   Genes: EABAIN_01065 or EABAIN_02290 or EABAIN_02920 or EABAIN_04415 or EABAIN_07255 or EABAIN_07515 or EABAIN_07675 or EABAIN_09015 or EABAIN_12540

3. beta-glucosidase (methyl-alpha-D-glucoside), EC 3.2.1.21
   H2O + alpha-Methyl-D-glucoside <-> D-Glucose + Methanol  (cytosol)
   Genes: EABAIN_01065 or EABAIN_02290 or EABAIN_02920 or EABAIN_04415 or EABAIN_07255 or EABAIN_07515 or EABAIN_07675 or EABAIN_09015 or EABAIN_12540

4. beta-glucosidase, EC 3.2.1.21
   H2O + beta-Methylglucoside <-> D-Glucose + Methanol  (cytosol)
   Genes: EABAIN_01065 or EABAIN_02290 or EABAIN_02920 or EABAIN_04415 or EABAIN_07255 or EABAIN_07515 or EABAIN_07675 or EABAIN_09015 or EABAIN_12540

5. beta-D-Glucosyl-2-coumarinate glucohydrolase, EC 3.2.1.21
   H2O + beta-D-Glucosyl-2-coumarinate -> D-Glucose + 2-Coumarinate  (cytosol)
   Genes: EABAIN_01065 or EABAIN_02290 or EABAIN_02920 or EABAIN_04415 or EABAIN_07255 or EABAIN_07515 or EABAIN_07675 or EABAIN_09015 or EABAIN_12540

6. D-Glucoside glucohydrolase, EC 3.2.1.21
   H2O + D-Glucoside -> D-Glucose + ROH  (cytosol)
   Genes: EABAIN_01065 or EABAIN_02290 or EABAIN_02920 or EABAIN_04415 or EABAIN_07255 or EABAIN_07515 or EABAIN_07675 or EABAIN_09015 or EABAIN_12540

7. Cyanoglycoside glucohydrolase, EC 3.2.1.21
   H2O + Cyanoglycoside -> D-Glucose + Cyanohydrin  (cytosol)
   Genes: EABAIN_01065 or EABAIN_02290 or EABAIN_02920 or EABAIN_04415 or EABAIN_07255 or EABAIN_07515 or EABAIN_07675 or EABAIN_09015 or EABAIN_12540
   KEGG R04949; MetaNetX MNXR109242

8. cellobiose glucohydrolase, EC 3.2.1.21
   H2O + beta-Cellobiose -> 2 beta-D-Glucose  (cytosol)
   Genes: EABAIN_01065 or EABAIN_02290 or EABAIN_02920 or EABAIN_04415 or EABAIN_07255 or EABAIN_07515 or EABAIN_07675 or EABAIN_09015 or EABAIN_12540

9. cellobiose glucohydrolase, EC 3.2.1.21
   H2O + alpha-Cellobiose -> 2 ALPHA-D-GLUCOSE  (cytosol)
   Genes: EABAIN_01065 or EABAIN_02290 or EABAIN_02920 or EABAIN_04415 or EABAIN_07255 or EABAIN_07515 or EABAIN_07675 or EABAIN_09015 or EABAIN_12540

10. Cyanoglycoside glucohydrolase, EC 3.2.1.21
   H2O + Cyanoglycoside -> beta-D-Glucose + Cyanohydrin  (cytosol)
   Genes: EABAIN_01065 or EABAIN_02290 or EABAIN_02920 or EABAIN_04415 or EABAIN_07255 or EABAIN_07515 or EABAIN_07675 or EABAIN_09015 or EABAIN_12540

11. Cyanoglycoside glucohydrolase, EC 3.2.1.21
   H2O + Cyanoglycoside -> Cyanohydrin + ALPHA-D-GLUCOSE  (cytosol)
   Genes: EABAIN_01065 or EABAIN_02290 or EABAIN_02920 or EABAIN_04415 or EABAIN_07255 or EABAIN_07515 or EABAIN_07675 or EABAIN_09015 or EABAIN_12540

12. beta-D-Glucosyl-2-coumarinate glucohydrolase, EC 3.2.1.21
   H2O + beta-D-Glucosyl-2-coumarinate -> beta-D-Glucose + 2-Coumarinate  (cytosol)
   Genes: EABAIN_01065 or EABAIN_02290 or EABAIN_02920 or EABAIN_04415 or EABAIN_07255 or EABAIN_07515 or EABAIN_07675 or EABAIN_09015 or EABAIN_12540

13. beta-D-Glucosyl-2-coumarinate glucohydrolase, EC 3.2.1.21
   H2O + beta-D-Glucosyl-2-coumarinate -> 2-Coumarinate + ALPHA-D-GLUCOSE  (cytosol)
   Genes: EABAIN_01065 or EABAIN_02290 or EABAIN_02920 or EABAIN_04415 or EABAIN_07255 or EABAIN_07515 or EABAIN_07675 or EABAIN_09015 or EABAIN_12540

14. 1,4-beta-D-Glucan glucohydrolase, EC 3.2.1.21
   H2O + Cellulose -> beta-D-Glucose  (cytosol)
   Genes: EABAIN_01065 or EABAIN_02290 or EABAIN_02920 or EABAIN_04415 or EABAIN_07255 or EABAIN_07515 or EABAIN_07675 or EABAIN_09015 or EABAIN_12540

15. Extracellular cellulose degradation, EC 3.2.1.21
   499 H2O + Cellulose-e0 -> 500 D-Glucose  (extracellular space)
   Genes: EABAIN_01065 or EABAIN_02290 or EABAIN_02920 or EABAIN_04415 or EABAIN_07255 or EABAIN_07515 or EABAIN_07675 or EABAIN_09015 or EABAIN_12540